Propanoate metabolism in an organism or community that the file does not name
Subsystem of Lcrispatus_draftGEM_v4 (V-Varga/Vaginomics__GEMs_MCMM), a genome-scale metabolic model of an organism or community that the file does not name. It holds 6 reactions and 20 genes.

reaction | equation | compartment | EC | gene rule | PMID
propanoyl CoA phosphate propanoyltransferase | Orthophosphate + Propanoyl_CoA ⇌ CoA + Propanoyl_phosphate | system | 2.3.1.222, 2.3.1.8 | LCRIS_00713 or Lcrispatus_WP_013086075.1 | -
ATP propanoate phosphotransferase | ATP + Propanoate ⇌ ADP + Propanoyl_phosphate | system | 2.7.2.1, 2.7.2.15 | LCRIS_00746 or LCRIS_01389 or LCRIS_01899 or Lcrispatus_WP_005722775.1 or Lcrispatus_WP_013086997.1 or Lcrispatus_WP_061204823.1 | -
2 hydroxybutyrate NAD oxidoreductase | NAD + 2 Hydroxybutanoic acid ⇌ NADH + H + 2_Oxobutanoate | system | 1.1.1.27 | LCRIS_00274 or LCRIS_00963 or LCRIS_01483 or Lcrispatus_WP_005720302.1 or Lcrispatus_WP_005727148.1 or Lcrispatus_WP_013085799.1 | -
S lactaldehyde NADP oxidoreductase | NADP + S Lactaldehyde ⇌ NADPH + H + Methylglyoxal | system | 1.1.1.283, 1.2.1.49 | Lcrispatus_WP_057726532.1 or Lcrispatus_WP_131501393.1 or Lcrispatus_WP_131501635.1 | -
enzyme N6 dihydrolipoyl lysine NAD oxidoreductase | NAD + Enzyme N6 dihydrolipoyl lysine ⇌ NADH + H + Enzyme N6 lipoyl lysine | system | 1.8.1.4 | Lcrispatus_WP_158182214.1 | -
propanoate NAD oxidoreductase | NAD + Propanoate ⇌ NADH + H + Acrylic_acid | system | 1.3.1.125 | Lcrispatus_WP_158181760.1 or Lcrispatus_WP_158181819.1 | -